Organism: Homo sapiens
Category: Metabolite Pathway / Metabolic

## Summary
A triglyceride (TG, triacylglycerol, TAG, or triacylglyceride) is an ester derived from glycerol and three fatty acids. Triglycerides are the main constituents of body fat in humans and other animals, as well as vegetable fat. They are also present in the blood to enable the bidirectional transference of adipose fat and blood glucose from the liver, and are a major component of human skin oils. (Wikipedia) De novo biosynthesis of triglycerides is also known as the phosphatidic acid pathway, and it is mainly associated with the liver and adipose tissue. All membrane-localized enzymes are coloured dark green in the image. First, dihydroxyacetone phosphate (or glycerone phosphate) from glycolysis is used by the cytosolic enzyme glycerol-3-phosphate dehydrogenase [NAD(+)] to synthesize sn-glycerol 3-phosphate. Second, the mitochondrial outer membrane enzyme glycerol-3-phosphate acyltransferase esterifies an acyl-group to the sn-1 position of sn-glycerol 3-phosphate to form 1-acyl-sn-glycerol 3-phosphate (lysophosphatidic acid or LPA). The next three steps are localized to the endoplasmic reticulum membrane. The enzyme 1-acyl-sn-glycerol-3-phosphate acyltransferase converts LPA into phosphatidic acid (1,2-diacyl-sn-glycerol 3-phosphate) by esterifying an acyl-group to the sn-2 position of the glycerol backbone. Next, magnesium-dependent phosphatidate phosphatase catalyzes the conversion of phosphatidic acid into diacylglycerol. Last, the enzyme diacylglycerol O-acyltransferase synthesizes triacylglycerol from diacylglycerol and a fatty acyl-CoA.

## Proteins
Glycerol-3-phosphate acyltransferase 1, mitochondrial (GPAM, Q9HCL2); Glycerol-3-phosphate dehydrogenase [NAD(+)], cytoplasmic (GPD1, P21695); 1-acyl-sn-glycerol-3-phosphate acyltransferase alpha (AGPAT1, Q99943); Diacylglycerol O-acyltransferase 1 (DGAT1, O75907); Phosphatidate phosphatase LPIN1 (LPIN1, Q14693)

## Metabolites
Coenzyme A; DG(20:0/8:0/0:0); Dihydroxyacetone phosphate; Eicosanoyl-CoA; Glycerol 3-phosphate; Hydrogen Ion; LPA(20:0/0:0); NAD; NADH; Octanoyl-CoA; PA(20:0/8:0); Phosphate; TG(20:0/8:0/14:0); Tetradecanoyl-CoA; Water

## Steps
1. NADH + Dihydroxyacetone phosphate + Hydrogen Ion => NAD + Glycerol 3-phosphate; catalyst: Glycerol-3-phosphate dehydrogenase [NAD(+)], cytoplasmic (GPD1)
2. Eicosanoyl-CoA + Glycerol 3-phosphate => Coenzyme A + LPA(20:0/0:0); catalyst: Glycerol-3-phosphate acyltransferase 1, mitochondrial (GPAM)
3. LPA(20:0/0:0) + Octanoyl-CoA => Coenzyme A + PA(20:0/8:0); catalyst: 1-acyl-sn-glycerol-3-phosphate acyltransferase alpha (AGPAT1)
4. Water + PA(20:0/8:0) => DG(20:0/8:0/0:0) + Phosphate; catalyst: Phosphatidate phosphatase LPIN1 (LPIN1)
5. DG(20:0/8:0/0:0) + Tetradecanoyl-CoA => TG(20:0/8:0/14:0) + Coenzyme A; catalyst: Diacylglycerol O-acyltransferase 1 (DGAT1)

## Linked pathways
Glycolysis via Dihydroxyacetone phosphate

## References
PMID 18238778, PMID 21873652, PMID 16214399, PMID 8944226, PMID 24549054, PMID 7772607, PMID 14702039, PMID 17974005

Pathway: De Novo Triacylglycerol Biosynthesis TG(20:0/8:0/14:0) (SMP0026145, PW027020)